One subsystem of Generated by homology with MetaCyc database (JunGeng/Microbiota-D3), a genome-scale metabolic model of Veillonella parvula DSM 2008: 7 reactions and 8 genes.

reaction | equation | compartment | EC | gene rule | PMID
glyceraldehyde-3-phosphate dehydrogenase;NAD-dependent glyceraldehyde-3-phosphate dehydrogenase;NAD+-dependent glyceraldehyde-3-phosphate dehydrogenase;glyceraldehyde 3-phosphate dehydrogenase | D-glyceraldehyde 3-phosphate + NAD+ + phosphate ⇌ 3-phospho-D-glyceroyl-phosphate + NADH + H+ | system | 1.2.1.12 | gap [WP_012864496.1] | -
phosphoglycerate kinase;3-phosphoglycerate kinase | ATP + 3-phospho-D-glycerate ⇌ ADP + 3-phospho-D-glyceroyl-phosphate | system | 2.7.2.3 | CKV63_RS05550 [WP_012864495.1] | -
fructose-1,6-bisphosphatase;fructose 1,6-bisphosphatase;fructose-1,6-biphosphate phosphatase | beta-D-fructose 1,6-bisphosphate + H2O → beta-D-fructofuranose 6-phosphate + phosphate | system | 3.1.3.11 | glpX [WP_012864054.1] | -
phosphohexose isomerase;phosphoglucose isomerase;glucose-6-phosphate isomerase;Glucose-6-phosphate isomerase;glucose 6-phosphate isomerase | D-glucose-6-phosphate ⇌ beta-D-fructofuranose 6-phosphate | system | 5.3.1.9 | CKV63_RS03350 [WP_012864164.1] | -
enolase;phosphoglycerate enolase;phosphopyruvate hydratase | 2-phospho-D-glycerate ⇌ phosphoenolpyruvate + H2O | system | 4.2.1.11 | eno [WP_012864492.1] | -
triose phosphate isomerase;D-glyceraldehyde-3-phosphate aldose-ketose-isomerase;triosephosphate isomerase;triose-phosphate isomerase | D-glyceraldehyde 3-phosphate ⇌ glycerone phosphate | system | 5.3.1.1 | tpiA [WP_012864494.1] or CKV63_RS05550 [WP_012864495.1] | -
pyruvate carboxylase | ATP + hydrogencarbonate + pyruvate → ADP + oxaloacetate + H+ + phosphate | system | 6.4.1.1 | CKV63_RS01990 [WP_012863956.1] or CKV63_RS03830 [WP_012864231.1] | -

Genes: gap, glpX, eno, tpiA, CKV63_RS05550, CKV63_RS01990, CKV63_RS03830, CKV63_RS03350

Subsystem: gluconeogenesis III